Pentose and glucuronate interconversions in an organism or community that the file does not name
Subsystem of workspaceFinalTests12thSep (franciscozorrilla/Chalmers-iGEM2018), a genome-scale metabolic model of an organism or community that the file does not name. It holds 3 reactions.

- D-Ribulose 5-phosphate <=> D-Xylulose 5-phosphate in the system. ribulose 5-phosphate 3-epimerase (EC 5.1.3.1), no gene assigned.
- ATP + D-Xylulose <=> ADP + D-Xylulose 5-phosphate in the system. ATP:D-xylulose 5-phosphotransferase (EC 2.7.1.17), no gene assigned.
- D-Xylose <=> D-Xylulose in the system. D-xylose aldose-ketose-isomerase (EC 5.3.1.5), no gene assigned.